Amino sugar and nucleotide sugar metabolism in Stackebrandtia nassauensis DSM 44728
Subsystem of KBase model GCF_000024545.1, a genome-scale metabolic model of Stackebrandtia nassauensis DSM 44728. It holds 9 reactions and 20 genes.
The model file names no subsystems; reactions are grouped by the subsystem or pathway that their identifiers have in BiGG, VMH, KEGG or MetaCyc, so a group may be only a fragment of its pathway.

- H2O + N-Acetyl-D-glucosamine 6-phosphate <-> Acetate + D-Glucosamine phosphate in the cytosol. N-Acetyl-D-glucosamine-6-phosphate amidohydrolase (EC 3.5.1.25), encoded by SNAS_RS15145 and SNAS_RS30730.
- H2O + D-Glucosamine phosphate -> NH3 + D-fructose-6-phosphate in the cytosol. D-glucosamine-6-phosphate aminohydrolase (ketol isomerizing) (EC 3.5.99.6), encoded by SNAS_RS25620 and SNAS_RS30740.
- D-Glucosamine1-phosphate <-> D-Glucosamine phosphate in the cytosol. D-Glucosamine 1-phosphate 1,6-phosphomutase (EC 5.4.2.10), encoded by SNAS_RS04560.
- NADP + UDP-MurNAc <-> NADPH + H+ + UDP-N-acetylglucosamine enolpyruvate in the cytosol. UDP-N-acetylmuramate:NADP+ oxidoreductase (EC 1.1.1.158, 1.3.1.98), encoded by SNAS_RS27895.
- UDP-N-acetylglucosamine + Phosphoenolpyruvate <-> Phosphate + UDP-N-acetylglucosamine enolpyruvate in the cytosol. Phosphoenolpyruvate:UDP-N-acetyl-D-glucosamine 1-carboxyvinyl-transferase (EC 2.5.1.7), encoded by SNAS_RS15695 and SNAS_RS20465.
- H2O + Chitobiose -> 2 N-Acetyl-D-glucosamine in the cytosol. chitobiose N-acetylglucosaminohydrolase (EC 3.2.1.52), encoded by SNAS_RS06720 and SNAS_RS29080 and SNAS_RS15150 and SNAS_RS09535 and SNAS_RS01955.
- Acetyl-CoA + D-Glucosamine1-phosphate -> CoA + H+ + N-Acetyl-D-glucosamine1-phosphate in the cytosol. Acetyl-CoA:D-glucosamine-1-phosphate N-acetyltransferase (EC 2.3.1.157), encoded by SNAS_RS06360.
- UTP + N-Acetyl-D-glucosamine1-phosphate <-> PPi + UDP-N-acetylglucosamine in the cytosol. UTP:N-acetyl-alpha-D-glucosamine-1-phosphate uridylyltransferase (EC 2.7.7.23), encoded by SNAS_RS06360.
- UDP-N-acetylglucosamine <-> UDP-N-acetyl-D-galactosamine in the cytosol. UDP-N-acetyl-D-glucosamine 4-epimerase (EC 5.1.3.2, 5.1.3.7), encoded by SNAS_RS04405 and SNAS_RS03745 and SNAS_RS26730 and SNAS_RS26210 and SNAS_RS22035 and SNAS_RS04735.

Genes: SNAS_RS04405, SNAS_RS03745, SNAS_RS26730, SNAS_RS26210, SNAS_RS22035, SNAS_RS04735, SNAS_RS15145, SNAS_RS30730, SNAS_RS25620, SNAS_RS30740, SNAS_RS27895, SNAS_RS15695, SNAS_RS20465, SNAS_RS06720, SNAS_RS29080, SNAS_RS15150, SNAS_RS09535, SNAS_RS01955, SNAS_RS06360, SNAS_RS04560